One subsystem of SRR9205866.asm1 (Gibbons-Lab/2021_microbiome_course_data), a genome-scale metabolic model of an organism or community that the file does not name: 30 reactions and 15 genes.
The model file names no subsystems; reactions are grouped by the subsystem or pathway that their identifiers have in BiGG, VMH, KEGG or MetaCyc, so a group may be only a fragment of its pathway.

- D-Alanyl-D-alanine + H2O → 2 D-Alanine in the cytosol. D-alanine-D-alanine dipeptidase (EC 3.4.13.22), encoded by k141_65_15.
- L-alanine-L-glutamate + H2O → L-Alanine + L-Glutamate in the cytosol. L-alanyl-gamma-L-glutamate peptidase (EC 3.4.13.18), encoded by k141_59_227.
- H2O + Two disacharide linked murein units, pentapeptide crosslinked tetrapeptide (A2pm->D-ala) (middle of chain) → Two linked disacharide pentapeptide and tetrapeptide murein units (uncrosslinked, middle of chain) in the periplasm. Murein D,D-endopeptidase (murein5px4p) (periplasm), encoded by k141_17_19 or k141_59_210 or k141_68_70.
- H2O + Three disacharide linked murein units (tetrapeptide crosslinked tetrapeptide (A2pm->D-ala) & tetrapeptide corsslinked tetrapeptide (A2pm->D-ala)) (middle of chain) → Three disacharide linked murein units (tetrapeptide crosslinked tetrapeptide (A2pm->D-ala), one uncrosslinked tetrapaptide) (middle of chain) in the periplasm. Murein D,D-endopeptidase (murein4px4px4p) (periplasm), encoded by k141_17_19 or k141_59_210 or k141_68_70.
- Three disacharide linked murein units (tetrapeptide crosslinked tetrapeptide (A2pm->D-ala), one uncrosslinked tetrapaptide) (middle of chain) → N-Acetyl-D-glucosamine(anhydrous)N-Acetylmuramyl-tetrapeptide + Two disacharide linked murein units, tetrapeptide corsslinked tetrapeptide (A2pm->D-ala) (middle of chain) in the periplasm. Murein lytic transglycosylase (murein4px4p4p) (periplasm), encoded by k141_31_42 or k141_40_12 or k141_59_213 or k141_94_151.
- N-Acetyl-D-glucosamine(anhydrous)N-Acetylmuramyl-tetrapeptide + H2O → L-alanine-D-glutamate-meso-2,6-diaminoheptanedioate-D-alanine + N-Acetyl-D-glucosamine(anhydrous)N-Acetylmuramic acid in the periplasm. N-Acetyl-D-glucosamine(anhydrous)N-Acetylmuramyl-tetrapeptide amidase (periplasm), encoded by k141_41_19.
- L-alanine-D-glutamate-meso-2,6-diaminoheptanedioate-D-alanine + H2O → L-alanine-D-glutamate-meso-2,6-diaminoheptanedioate + D-Alanine in the periplasm. Tetrapeptide L,D-carboxypeptidase (periplasm), encoded by k141_68_70.
- L-alanine-D-glutamate-meso-2,6-diaminoheptanedioate [periplasm] + ATP [cytosol] + H2O [cytosol] → L-alanine-D-glutamate-meso-2,6-diaminoheptanedioate [cytosol] + ADP [cytosol] + H+ [cytosol] + Phosphate [cytosol]. Tripeptide (LalaDgluMdap) transport via ABC system (periplasm), no gene assigned.
- L-alanine-D-glutamate-meso-2,6-diaminoheptanedioate + ATP + UDP-N-acetylmuramate → ADP + H+ + Phosphate + UDP-N-acetylmuramoyl-L-alanyl-D-gamma-glutamyl-meso-2,6-diaminopimelate in the cytosol. UDP-N-acetylmuramate:L-alanyl-gamma-D-glutamyl-meso-diaminopimelate ligase, encoded by k141_79_67.
- N-Acetyl-D-glucosamine(anhydrous)N-Acetylmuramic acid [periplasm] + H+ [periplasm] → N-Acetyl-D-glucosamine(anhydrous)N-Acetylmuramic acid [cytosol] + H+ [cytosol]. GlcNAc-anhMurNAc transport in via proton symport (periplasm), encoded by k141_114_212.
- N-Acetyl-D-glucosamine(anhydrous)N-Acetylmuramic acid + H2O → N-Acetyl-D-glucosamine + 1,6-anhydrous-N-Acetylmuramate in the cytosol. N-Acetyl-D-glucosamine(anhydrous)N-Acetylmuramyl beta -1,4-N-acetylglucosaminidase, encoded by k141_69_103.
- N-Acetyl-D-glucosamine + ATP → N-Acetyl-D-glucosamine 6-phosphate + ADP + H+ in the cytosol. N-acetylglucosamine kinase (EC 2.7.1.59), no gene assigned.
- 1,6-anhydrous-N-Acetylmuramate + ATP + H2O → N-acetylmuramate 6-phosphate + ADP + H+ in the cytosol. 1,6-anhydrous-N-Acetylmuramate kinase, no gene assigned.
- N-Acetyl-D-glucosamine(anhydrous)N-Acetylmuramyl-tetrapeptide + H2O → D-Alanine + N-Acetyl-D-glucosamine(anhydrous)N-Acetylmuramyl-tripeptide in the periplasm. N-Acetyl-D-glucosamine(anhydrous)N-Acetylmuramyl-tetrapeptide L,D-carboxypeptidase (periplasmic), encoded by k141_68_70.
- N-Acetyl-D-glucosamine(anhydrous)N-Acetylmuramyl-tripeptide + H2O → L-alanine-D-glutamate-meso-2,6-diaminoheptanedioate + N-Acetyl-D-glucosamine(anhydrous)N-Acetylmuramic acid in the periplasm. N-Acetyl-D-glucosamine(anhydrous)N-Acetylmuramyl-tripeptide amidase (periplasm), encoded by k141_41_19.
- N-Acetyl-D-glucosamine(anhydrous)N-Acetylmuramyl-tripeptide [periplasm] + H+ [periplasm] → N-Acetyl-D-glucosamine(anhydrous)N-Acetylmuramyl-tripeptide [cytosol] + H+ [cytosol]. GlcNAc-anhMurNAc tripeptide transport in via proton symport (periplasm), encoded by k141_114_212.
- N-Acetyl-D-glucosamine(anhydrous)N-Acetylmuramyl-tripeptide + H2O → L-alanine-D-glutamate-meso-2,6-diaminoheptanedioate + N-Acetyl-D-glucosamine(anhydrous)N-Acetylmuramic acid in the cytosol. N-Acetyl-D-glucosamine(anhydrous)N-Acetylmuramyl-tripeptide amidase, encoded by k141_41_19.
- N-Acetyl-D-glucosamine(anhydrous)N-Acetylmuramyl-tripeptide + H2O → N-Acetyl-D-glucosamine + 1,6-anhydrous-N-Acetylmuramyl-tripeptide in the cytosol. N-Acetyl-D-glucosamine(anhydrous)N-Acetylmuramyl-tripeptide beta -1,4-N-acetylglucosaminidase, encoded by k141_69_103.
- 1,6-anhydrous-N-Acetylmuramyl-tripeptide + H2O → L-alanine-D-glutamate-meso-2,6-diaminoheptanedioate + 1,6-anhydrous-N-Acetylmuramate in the cytosol. Anhydrous-N-Acetylmuramyl-tripeptide amidase, encoded by k141_41_19.
- N-Acetyl-D-glucosamine(anhydrous)N-Acetylmuramyl-tetrapeptide [periplasm] + H+ [periplasm] → N-Acetyl-D-glucosamine(anhydrous)N-Acetylmuramyl-tetrapeptide [cytosol] + H+ [cytosol]. GlcNAc-anhMurNAc tetrapeptide transport in via proton symport (periplasm), encoded by k141_114_212.
- N-Acetyl-D-glucosamine(anhydrous)N-Acetylmuramyl-tetrapeptide + H2O → L-alanine-D-glutamate-meso-2,6-diaminoheptanedioate-D-alanine + N-Acetyl-D-glucosamine(anhydrous)N-Acetylmuramic acid in the cytosol. N-Acetyl-D-glucosamine(anhydrous)N-Acetylmuramyl-tetrapeptide amidase, encoded by k141_41_19.
- L-alanine-D-glutamate-meso-2,6-diaminoheptanedioate-D-alanine + ATP + UDP-N-acetylmuramate → ADP + H+ + Phosphate + UDP-N-acetylmuramoyl-L-alanyl-D-gamma-glutamyl-meso-2,6-diaminopimelate-D-alanine in the cytosol. UDP-N-acetylmuramate:L-alanyl-gamma-D-glutamyl-meso-diaminopimelate-D-alanine ligase, encoded by k141_79_67.
- H2O + UDP-N-acetylmuramoyl-L-alanyl-D-gamma-glutamyl-meso-2,6-diaminopimelate-D-alanine → D-Alanine + UDP-N-acetylmuramoyl-L-alanyl-D-gamma-glutamyl-meso-2,6-diaminopimelate in the cytosol. UDP-N-acetylmuramoyl-L-alanyl-D-gamma-glutamyl-meso-2,6-diaminopimelate-D-alanine L,D-carboxypeptidase, no gene assigned.
- N-Acetyl-D-glucosamine(anhydrous)N-Acetylmuramyl-tetrapeptide + H2O → N-Acetyl-D-glucosamine + 1,6-anhydrous-N-Acetylmuramyl-tetrapeptide in the cytosol. N-Acetyl-D-glucosamine(anhydrous)N-Acetylmuramyl-tetrapeptide beta -1,4-N-acetylglucosaminidase, encoded by k141_69_103.
- 1,6-anhydrous-N-Acetylmuramyl-tetrapeptide + H2O → L-alanine-D-glutamate-meso-2,6-diaminoheptanedioate-D-alanine + 1,6-anhydrous-N-Acetylmuramate in the cytosol. Anhydrous-N-Acetylmuramyl-tetrapeptide amidase, encoded by k141_41_19.
- H2O + Two disacharide linked murein units, tetrapeptide corsslinked tetrapeptide (A2pm->D-ala) (middle of chain) → Two linked disacharide tetrapeptide murein units (uncrosslinked, middle of chain) in the periplasm. Murein D,D-endopeptidase (murein4px4p) (periplasm), encoded by k141_17_19 or k141_59_210 or k141_68_70.
- Two linked disacharide tetrapeptide murein units (uncrosslinked, middle of chain) → 2 N-Acetyl-D-glucosamine(anhydrous)N-Acetylmuramyl-tetrapeptide in the periplasm. Murein lytic transglycosylase (murein4p4p) (periplasm), encoded by k141_31_42 or k141_40_12 or k141_59_213 or k141_94_151.
- H2O + Two disacharide linked murein units, pentapeptide corsslinked tripeptide (A2pm->A2pm) (middle of chain) → Two linked disacharide pentapeptide and tripeptide murein units (uncrosslinked, middle of chain) in the periplasm. Murein L,D-endopeptidase (murein5px3p) (periplasm), encoded by k141_104_196 or k141_59_210 or k141_60_145.
- Two linked disacharide tetrapeptide and tripeptide murein units (uncrosslinked, middle of chain) → N-Acetyl-D-glucosamine(anhydrous)N-Acetylmuramyl-tripeptide + N-Acetyl-D-glucosamine(anhydrous)N-Acetylmuramyl-tetrapeptide in the periplasm. Murein lytic transglycosylase (murein4p3p) (periplasm), encoded by k141_31_42 or k141_40_12 or k141_59_213 or k141_94_151.
- Two linked disacharide tripeptide murein units (uncrosslinked, middle of chain) → 2 N-Acetyl-D-glucosamine(anhydrous)N-Acetylmuramyl-tripeptide in the periplasm. Murein lytic transglycosylase (murein3p3p) (periplasm), encoded by k141_31_42 or k141_40_12 or k141_59_213 or k141_94_151.

Subsystem: Murein Recycling